AGORA2 Streptococcus thermophilus LMG 18311: Pyrimidine synthesis
Organism: Streptococcus thermophilus LMG 18311
23 reactions and 18 genes.

1. Carbamoyl-Phosphate Synthase (Glutamine-Hydrolysing) (CBPS), EC 6.3.5.5
   2 ATP + L-glutamine + Water + Bicarbonate => 2 ADP + Carbamoyl phosphate + L-glutamate + 2 proton + hydrogenphosphate  (cytosol)
   Genes: 264199.4.530_4.peg or 264199.4.531_1.peg

2. aspartate carbamoyltransferase (ASPCT), EC 2.1.3.2
   L-aspartate + Carbamoyl phosphate => N-Carbamoyl-L-aspartate + proton + hydrogenphosphate  (cytosol)
   Genes: 264199.4.529_5.peg

3. Dihydroorotase (DHORTS), EC 3.5.2.3
   (S)-dihydroorotate + Water <=> N-Carbamoyl-L-aspartate + proton  (cytosol)
   Genes: 264199.4.1039_6.peg

4. CTP Synthase (Glutamine) (CTPS2), EC 6.3.4.2
   ATP + L-glutamine + Water + UTP => ADP + CTP + L-glutamate + 2 proton + hydrogenphosphate  (cytosol)
   Genes: 264199.4.140_19.peg

5. Fumarate dependent DHORD (DHORDfum), EC 1.3.98.1
   (S)-dihydroorotate + Fumarate => Orotate + Succinate  (cytosol)
   Genes: 264199.4.1188_9.peg

6. Orotidine-5-phosphate pyrophosphate phosphoribosyltransferase (OROTPT), EC 2.4.2.10
   Orotate + 5-Phospho-alpha-D-ribose 1-diphosphate => Orotidine 5-phosphate + Diphosphate  (cytosol)
   Genes: 264199.4.961_13.peg

7. Orotidine-5-Phosphate Decarboxylase (OMPDC), EC 4.1.1.23
   proton + Orotidine 5-phosphate => Carbon dioxide + UMP  (cytosol)
   Genes: 264199.4.960_14.peg

8. (S)-Dihydroorotateoxygen oxidoreductase (DHORDi), EC 1.3.3.1
   (S)-dihydroorotate + O2 => Hydrogen peroxide + Orotate  (cytosol)
   Genes: (264199.4.peg.1188 and 264199.4.peg.947) or (264199.4.peg.947 and 264199.4.peg.948)

9. Uridine Kinase (ATP:Uridine) (URIK1), EC 2.7.1.213, 2.7.1.48
   ATP + Uridine => ADP + proton + UMP  (cytosol)
   Genes: 264199.4.peg.1242

10. cytidine kinase (dCTP:Cytidine) (URIK10), EC 2.7.1.48
   Cytidine + dCTP => CMP + dCDP + proton  (cytosol)
   Genes: 264199.4.peg.1242

11. cytidine kinase (dUTP:Cytidine) (URIK11), EC 2.7.1.48
   Cytidine + dUTP => CMP + dUDP + proton  (cytosol)
   Genes: 264199.4.peg.1242

12. cytidine kinase (dATP:Cytidine) (URIK12), EC 2.7.1.48
   Cytidine + dATP => CMP + dADP + proton  (cytosol)
   Genes: 264199.4.peg.1242

13. cytidine kinase (dGTP:Cytidine) (URIK13), EC 2.7.1.48
   Cytidine + dGTP => CMP + dGDP + proton  (cytosol)
   Genes: 264199.4.peg.1242

14. cytidine kinase (dTTP:Cytidine) (URIK14), EC 2.7.1.48
   Cytidine + dTTP => CMP + dTDP + proton  (cytosol)
   Genes: 264199.4.peg.1242

15. uridine kinase (GTP:Uridine) (URIK2), EC 2.7.1.48
   GTP + Uridine => GDP + proton + UMP  (cytosol)
   Genes: 264199.4.peg.1242

16. uridine kinase (ITP:Uridine) (URIK3), EC 2.7.1.48
   ITP(3-) + Uridine => proton + IDP(3-) + UMP  (cytosol)
   Genes: 264199.4.peg.1242

17. uridine kinase (UTP:Uridine) (URIK4), EC 2.7.1.48
   Uridine + UTP => proton + UDP + UMP  (cytosol)
   Genes: 264199.4.peg.1242

18. uridine kinase (dCTP:Uridine) (URIK5), EC 2.7.1.48
   dCTP + Uridine => dCDP + proton + UMP  (cytosol)
   Genes: 264199.4.peg.1242

19. uridine kinase (dUTP:Uridine) (URIK6), EC 2.7.1.48
   dUTP + Uridine => dUDP + proton + UMP  (cytosol)
   Genes: 264199.4.peg.1242

20. uridine kinase (dATP:Uridine) (URIK7), EC 2.7.1.48
   dATP + Uridine => dADP + proton + UMP  (cytosol)
   Genes: 264199.4.peg.1242

21. uridine kinase (dGTP:Uridine) (URIK8), EC 2.7.1.48
   dGTP + Uridine => dGDP + proton + UMP  (cytosol)
   Genes: 264199.4.peg.1242

22. uridine kinase (dTTP:Uridine) (URIK9), EC 2.7.1.48
   dTTP + Uridine => dTDP + proton + UMP  (cytosol)
   Genes: 264199.4.peg.1242

23. yUMP synthetase (YUMPS), EC 4.2.1.70
   alpha-D-Ribose 5-phosphate + uracil <=> Water + Pseudouridine 5-phosphate  (cytosol)
   Genes: (264199.4.peg.124 and 264199.4.peg.987) or (264199.4.peg.1472 and 264199.4.peg.269 and 264199.4.peg.526) or (264199.4.peg.269 and 264199.4.peg.526 and 264199.4.peg.555)

Genes: 264199.4.529_5.peg, 264199.4.530_4.peg, 264199.4.531_1.peg, 264199.4.140_19.peg, 264199.4.1188_9.peg, 264199.4.peg.1188, 264199.4.peg.947, 264199.4.peg.948, 264199.4.1039_6.peg, 264199.4.960_14.peg, 264199.4.961_13.peg, 264199.4.peg.1242, 264199.4.peg.124, 264199.4.peg.987, 264199.4.peg.1472, 264199.4.peg.269, 264199.4.peg.526, 264199.4.peg.555